One subsystem of AGORA2 Escherichia coli KTE6, a genome-scale metabolic model of Escherichia coli KTE6, version 2.01: 21 reactions and 22 genes.

1. acetyl-CoA C-acyltransferase (butanoyl-CoA) (r), EC 2.3.1.16
   Acetyl-CoA + Butanoyl-CoA <=> 3-Oxohexanoyl-CoA + CoA  (cytosol)
   Genes: (WCG_RS01870 or WCG_RS16810 or WP_000438747.1 or WP_000531977.1 or WCG_RS01300) or (WP_000656017.1 or WCG_RS16810 or WCG_RS01870 or WP_000786535.1 or WCG_RS22540 or WCG_RS01300)

2. acetyl-CoA C-acyltransferase (hexanoyl-CoA) (r), EC 2.3.1.16
   Acetyl-CoA + Hexanoyl-CoA (n-C6:0CoA) <=> 3-Oxooctanoyl-CoA + CoA  (cytosol)
   Genes: WCG_RS16810 or WCG_RS01870 or WCG_RS01300 or WP_000531977.1 or WP_000438747.1

3. acetyl-CoA C-acyltransferase (octanoyl-CoA) (r), EC 2.3.1.16
   Acetyl-CoA + Octanoyl-CoA (n-C8:0CoA) <=> 3-Oxodecanoyl-CoA + CoA  (cytosol)
   Genes: WP_000531977.1 or WP_000438747.1 or WCG_RS01300 or WCG_RS16810 or WCG_RS01870

4. acetyl-CoA C-acyltransferase (decanoyl-CoA) (r), EC 2.3.1.16
   Acetyl-CoA + Decanoyl-CoA (n-C10:0CoA) <=> 3-Oxododecanoyl-CoA + CoA  (cytosol)
   Genes: WCG_RS16810 or WCG_RS01870 or WCG_RS01300 or WP_000438747.1 or WP_000531977.1

5. acetyl-CoA C-acyltransferase (dodecanoyl-CoA) (r), EC 2.3.1.16
   Acetyl-CoA + Dodecanoyl-CoA (n-C12:0CoA) <=> 3-Oxotetradecanoyl-CoA + CoA  (cytosol)
   Genes: WCG_RS01300 or WP_000531977.1 or WP_000438747.1 or WCG_RS01870 or WCG_RS16810

6. acetyl-CoA C-acyltransferase (tetradecanoyl-CoA) (r), EC 2.3.1.16
   Acetyl-CoA + Tetradecanoyl-CoA (n-C14:0CoA) <=> 3-oxopalmitoyl-CoA(4-) + CoA  (cytosol)
   Genes: WCG_RS01870 or WCG_RS16810 or WP_000438747.1 or WP_000531977.1 or WCG_RS01300

7. O-Acylcarnitine acylhydrolase
   H2O + O-Acylcarnitine <=> R total + L-Carnitine + H+  (cytosol)
   Genes: WP_000815435.1 or WCG_RS10205

8. crotonobetainyl-CoA: carnitine CoA transferase, EC 2.8.3.21
   L-Carnitine + crotonobetainyl-CoA <=> L-Carnitinyl-CoA + crotonobetaine  (cytosol)
   Genes: WCG_RS13695

9. Butyrobetainyl-CoA conversion to crotonobetainyl-CoA
   gamma-butyrobetainyl-CoA + NAD+ <=> crotonobetainyl-CoA + H+ + NADH  (cytosol)

10. Acylcoa Hydrolase, Cis, Cis-11, 14-Eicosadienoyl Coenzyme A
   cis,cis-11,14-eicosadienoyl-CoA + H2O => CoA + Cis,Cis-11,14-Eicosadienoic Acid + H+  (cytosol)
   Genes: WCG_RS02225 or WCG_RS12065

11. (13Z,16Z)-Docosadi-13,16-enoyl-CoA hydrolase
   (13Z,16Z)-Docosadi-13,16-enoyl-CoA + H2O <=> CoA + 13,16-Docosadienoic acid + 2 H+  (cytosol)
   Genes: WCG_RS12065 or WCG_RS02225

12. fatty-acyl-ACP hydrolase, EC 3.1.2.21
   H2O + Octanoyl-ACP (n-C8:0ACP) => acyl carrier protein + H+ + octanoate (n-C8:0)  (cytosol)
   Genes: WCG_RS02225 or WCG_RS12065

13. Acetyl Coenzyme A Acp Transacylase, EC 2.3.1.38
   acyl carrier protein + Acetyl-CoA <=> Acetyl-ACP + CoA  (cytosol)
   Genes: WCG_RS08140 and WCG_RS08120

14. fatty-acyl-ACP hydrolase
   Decanoyl-ACP (n-C10:0ACP) + H2O <=> acyl carrier protein + caprate + H+  (cytosol)
   Genes: WCG_RS02225 or WCG_RS12065

15. Malonyl Coenzyme A-Acp Transacylase, EC 2.3.1.85
   acyl carrier protein + Malonyl-CoA <=> CoA + Malonyl-[acyl-carrier protein]  (cytosol)
   Genes: WCG_RS08135

16. (3S)-3-Hydroxyacyl-CoA:NAD+ oxidoreductase
   (S)-3-Hydroxyacyl-CoA + NAD+ <=> 3-Oxoacyl-CoA + H+ + NADH  (cytosol)
   Genes: WCG_RS01305 or WCG_RS16805

17. Palmitoyl Coenzyme A Hydrolase, EC 3.1.2.2
   clupanodonyl CoA + H2O => clupanodonic acid + CoA + H+  (cytosol)
   Genes: WCG_RS02225 or WCG_RS12065

18. Palmitoyl Coenzyme A Hydrolase, EC 3.1.2.2
   11Z,14Z,17Z-Eicosatrienoyl Coenzyme A + H2O => 11,14,17-Eicosatrienoic acid + CoA + H+  (cytosol)
   Genes: WCG_RS12065 or WCG_RS02225

19. Palmitoyl Coenzyme A Hydrolase, EC 3.1.2.2
   adrenyl coenzyme A + H2O => adrenic acid + CoA + H+  (cytosol)
   Genes: WCG_RS02225 or WCG_RS12065

20. Palmitoyl-CoA:retinol O-acyltransferase
   O2 + Palmitoyl-CoA (n-C16:0CoA) + All-trans-Retinol => Retinyl Palmitate + CoA + H2O  (cytosol)
   Genes: WP_000086709.1 or WP_000584522.1 or WCG_RS01515

21. (5-Glutamyl)-Peptide:Amino-Acid 5-Glutamyltransferase Arachidonic Acid Metabolism, EC 3.4.19.14
   H2O + leukotriene C4(2-) <=> L-glutamate + Leukotriene D4  (cytosol)
   Genes: WP_000513797.1

Subsystem: Fatty acid oxidation